Cardiolipin Biosynthesis CL(16:1(9Z)/18:1(9Z)/18:2(9Z,12Z)/18:2(9Z,12Z)) (SMP0098842, PW099865)

Organism: Drosophila melanogaster
Category: Metabolic

Description:
Cardiolipin (CL) is an important component of the inner mitochondrial membrane where it constitutes about 20% of the total lipid composition. It is essential for the optimal function of numerous enzymes that are involved in mitochondrial energy metabolism (Wikipedia). Cardiolipin biosynthesis occurs mainly in the mitochondria, but there also exists an alternative synthesis route for CDP-diacylglycerol that takes place in the endoplasmic reticulum. This second route may supplement this pathway. All membrane-localized enzymes are coloured dark green in the image. First, dihydroxyacetone phosphate (or glycerone phosphate) from glycolysis is used by the cytosolic enzyme glycerol-3-phosphate dehydrogenase [NAD(+)] to synthesize sn-glycerol 3-phosphate. Second, the mitochondrial outer membrane enzyme glycerol-3-phosphate acyltransferase esterifies an acyl-group to the sn-1 position of sn-glycerol 3-phosphate to form 1-acyl-sn-glycerol 3-phosphate (lysophosphatidic acid or LPA). Third, the enzyme 1-acyl-sn-glycerol-3-phosphate acyltransferase converts LPA into phosphatidic acid (PA or 1,2-diacyl-sn-glycerol 3-phosphate) by esterifying an acyl-group to the sn-2 position of the glycerol backbone. PA is then transferred to the inner mitochondrial membrane to continue cardiolipin synthesis. Fourth, magnesium-dependent phosphatidate cytidylyltransferase catalyzes the conversion of PA into CDP-diacylglycerol. Fifth, CDP-diacylglycerol--glycerol-3-phosphate 3-phosphatidyltransferase synthesizes phosphatidylglycerophosphate (PGP). Sixth, phosphatidylglycerophosphatase and protein-tyrosine phosphatase dephosphorylates PGP to form phosphatidylglycerol (PG). Last, cardiolipin synthase catalyzes the synthesis of cardiolipin by transferring a phosphatidyl group from a second CDP-diacylglycerol to PG. It requires a divalent metal cation cofactor.

Reactions:
1. NADH + Dihydroxyacetone phosphate + Hydrogen Ion => NAD + Glycerol 3-phosphate; catalysed by Glycerol-3-phosphate dehydrogenase [NAD(+)], cytoplasmic (Gpdh)
2. Palmitoleyl-CoA + Glycerol 3-phosphate => Coenzyme A + LPA(16:1(9Z)/0:0); catalysed by BcDNA.GH07066 (mino)
3. LPA(16:1(9Z)/0:0) + Oleoyl-CoA => PA(16:1(9Z)/18:1(9Z)) + Coenzyme A; catalysed by 1-acyl-sn-glycerol-3-phosphate acyltransferase (Agpat1)
4. Transport: PA(16:1(9Z)/18:1(9Z)) [Mitochondrial Outer Membrane] => PA(16:1(9Z)/18:1(9Z)) [Mitochondrial Inner Membrane]
5. PA(16:1(9Z)/18:1(9Z)) + Cytidine triphosphate => Pyrophosphate + CDP-DG(16:1(9Z)/18:1(9Z)); catalysed by Phosphatidate cytidylyltransferase (CdsA-RA); EC 2.7.7.41
6. Glycerol 3-phosphate + CDP-DG(16:1(9Z)/18:1(9Z)) => Cytidine monophosphate + PGP(16:1(9Z)/18:1(9Z)); catalysed by CDP-diacylglycerol--glycerol-3-phosphate 3-phosphatidyltransferase (PL D); EC 2.7.8.5
7. Water + PGP(16:1(9Z)/18:1(9Z)) => PG(16:1(9Z)/18:1(9Z)) + Phosphate; catalysed by Phosphatidylglycerophosphatase and protein-tyrosine phosphatase 1 (PTPMT1)
8. CDP-DG(18:2(9Z,12Z)/18:2(9Z,12Z)) + PG(16:1(9Z)/18:1(9Z)) => Cytidine monophosphate + CL(16:1(9Z)/18:1(9Z)/18:2(9Z,12Z)/18:2(9Z,12Z)); catalysed by Probable cardiolipin synthase (CMP-forming) (CLS)

Linked pathways:
Glycolysis via Dihydroxyacetone phosphate

Proteins:
Phosphatidate cytidylyltransferase (CdsA-RA, B6IDT4); BcDNA.GH07066 (mino, Q9Y137); 1-acyl-sn-glycerol-3-phosphate acyltransferase (Agpat1, Q9VYJ4); Glycerol-3-phosphate dehydrogenase [NAD(+)], cytoplasmic (Gpdh, Q9VML0); CDP-diacylglycerol--glycerol-3-phosphate 3-phosphatidyltransferase (PL D, Q9VE36); Phosphatidylglycerophosphatase and protein-tyrosine phosphatase 1 (PTPMT1, Q9VCI6); Probable cardiolipin synthase (CMP-forming) (CLS, Q9VBN4)

Metabolites:
CDP-DG(16:1(9Z)/18:1(9Z)); CDP-DG(18:2(9Z,12Z)/18:2(9Z,12Z)); CL(16:1(9Z)/18:1(9Z)/18:2(9Z,12Z)/18:2(9Z,12Z)); Coenzyme A; Cytidine monophosphate; Cytidine triphosphate; Dihydroxyacetone phosphate; Glycerol 3-phosphate; Hydrogen Ion; LPA(16:1(9Z)/0:0); NAD; NADH; Oleoyl-CoA; PA(16:1(9Z)/18:1(9Z)); PG(16:1(9Z)/18:1(9Z)); PGP(16:1(9Z)/18:1(9Z)); Palmitoleyl-CoA; Phosphate; Pyrophosphate; Water